# Cornified envelope formation - Bacillus sp. 275
KEGG pathway bazs04382
Organism: Bacillus sp. 275 (Prokaryotes > Bacteria > Bacilli > Bacillus)
Genes are placed on KEGG's reference pathway by orthology. The organism may not use every step.
Class: Organismal Systems > Development and regeneration

Genes:
* BZ167_19355: glycosyl hydrolase [K01201; EC 3.2.1.45]
* BZ167_10600: histidine ammonia-lyase [K01745; EC 4.3.1.3]
